A KEGG organism pathway
Organism: Streptococcus pseudoporcinus (Prokaryotes > Bacteria > Bacilli > Streptococcus) (part 1 of 4)
Genes are placed on KEGG's reference pathway by orthology. The organism may not use every step.

Reaction sequence 1
1. Acetyl-[acyl-carrier protein] + Malonyl-[acyl-carrier protein] <=> Acetoacetyl-[acp]. Acetyl-[acyl-carrier protein] + Malonyl-[acyl-carrier protein] <=> Acetoacetyl-[acp] + CO2 + Acyl-carrier protein (R04355, EC 2.3.1.179). Catalysed by 3-oxoacyl-[acyl-carrier-protein] synthase II: fabF (NCTC13786_01544).
2. Acetoacetyl-[acp] <=> (3R)-3-Hydroxybutanoyl-[acyl-carrier protein]. (3R)-3-Hydroxybutanoyl-[acyl-carrier protein] + NADP+ <=> Acetoacetyl-[acp] + NADPH + H+ (R04533, EC 1.1.1.100). Catalysed by 3-oxoacyl-[acyl-carrier protein] reductase: fabG_1 (NCTC13786_01543), fabG_2 (NCTC13786_01772).
3. (3R)-3-Hydroxybutanoyl-[acyl-carrier protein] <=> But-2-enoyl-[acyl-carrier protein]. (3R)-3-Hydroxybutanoyl-[acyl-carrier protein] <=> But-2-enoyl-[acyl-carrier protein] + H2O (R04428, EC 4.2.1.59). Catalysed by 3-hydroxyacyl-[acyl-carrier-protein] dehydratase: fabZ (NCTC13786_01546).
4. But-2-enoyl-[acyl-carrier protein] <=> Butyryl-[acp]. Butyryl-[acp] + NAD+ <=> But-2-enoyl-[acyl-carrier protein] + NADH + H+ (R04429, EC 1.3.1.9). Catalysed by enoyl-[acyl-carrier protein] reductase II: fabK (NCTC13786_01541).
5. Butyryl-[acp] + Malonyl-[acyl-carrier protein] <=> 3-Oxohexanoyl-[acp]. Butyryl-[acp] + Malonyl-[acyl-carrier protein] <=> 3-Oxohexanoyl-[acp] + CO2 + Acyl-carrier protein (R04952, EC 2.3.1.179). Catalysed by 3-oxoacyl-[acyl-carrier-protein] synthase II: fabF.
6. 3-Oxohexanoyl-[acp] <=> (3R)-3-Hydroxyhexanoyl-[acyl-carrier protein]. (3R)-3-Hydroxyhexanoyl-[acyl-carrier protein] + NADP+ <=> 3-Oxohexanoyl-[acp] + NADPH + H+ (R04953, EC 1.1.1.100). Catalysed by 3-oxoacyl-[acyl-carrier protein] reductase: fabG_1, fabG_2.
7. (3R)-3-Hydroxyhexanoyl-[acyl-carrier protein] <=> trans-Hex-2-enoyl-[acp]. (3R)-3-Hydroxyhexanoyl-[acyl-carrier protein] <=> trans-Hex-2-enoyl-[acp] + H2O (R04954, EC 4.2.1.59). Catalysed by 3-hydroxyacyl-[acyl-carrier-protein] dehydratase: fabZ.
8. trans-Hex-2-enoyl-[acp] <=> Hexanoyl-[acp]. Hexanoyl-[acp] + NAD+ <=> trans-Hex-2-enoyl-[acp] + NADH + H+ (R04955, EC 1.3.1.9). Catalysed by enoyl-[acyl-carrier protein] reductase II: fabK.
9. Hexanoyl-[acp] + Malonyl-[acyl-carrier protein] <=> 3-Oxooctanoyl-[acp]. Hexanoyl-[acp] + Malonyl-[acyl-carrier protein] <=> 3-Oxooctanoyl-[acp] + CO2 + Acyl-carrier protein (R04957, EC 2.3.1.179). Catalysed by 3-oxoacyl-[acyl-carrier-protein] synthase II: fabF.
10. 3-Oxooctanoyl-[acp] <=> (3R)-3-Hydroxyoctanoyl-[acyl-carrier protein]. (3R)-3-Hydroxyoctanoyl-[acyl-carrier protein] + NADP+ <=> 3-Oxooctanoyl-[acp] + NADPH + H+ (R04536, EC 1.1.1.100). Catalysed by 3-oxoacyl-[acyl-carrier protein] reductase: fabG_1, fabG_2.
11. (3R)-3-Hydroxyoctanoyl-[acyl-carrier protein] <=> trans-Oct-2-enoyl-[acp]. (3R)-3-Hydroxyoctanoyl-[acyl-carrier protein] <=> trans-Oct-2-enoyl-[acp] + H2O (R04537, EC 4.2.1.59). Catalysed by 3-hydroxyacyl-[acyl-carrier-protein] dehydratase: fabZ.
12. trans-Oct-2-enoyl-[acp] <=> Octanoyl-[acp]. Octanoyl-[acp] + NAD+ <=> trans-Oct-2-enoyl-[acp] + NADH + H+ (R04958, EC 1.3.1.9). Catalysed by enoyl-[acyl-carrier protein] reductase II: fabK.
13. Octanoyl-[acp] + Malonyl-[acyl-carrier protein] <=> 3-Oxodecanoyl-[acp]. Octanoyl-[acp] + Malonyl-[acyl-carrier protein] <=> 3-Oxodecanoyl-[acp] + CO2 + Acyl-carrier protein (R04960, EC 2.3.1.179). Catalysed by 3-oxoacyl-[acyl-carrier-protein] synthase II: fabF.
14. 3-Oxodecanoyl-[acp] <=> (3R)-3-Hydroxydecanoyl-[acyl-carrier protein]. (3R)-3-Hydroxydecanoyl-[acyl-carrier protein] + NADP+ <=> 3-Oxodecanoyl-[acp] + NADPH (R04534, EC 1.1.1.100). Catalysed by 3-oxoacyl-[acyl-carrier protein] reductase: fabG_1, fabG_2.
15. (3R)-3-Hydroxydecanoyl-[acyl-carrier protein] <=> trans-Dec-2-enoyl-[acp]. (3R)-3-Hydroxydecanoyl-[acyl-carrier protein] <=> trans-Dec-2-enoyl-[acp] + H2O (R04535, EC 4.2.1.59). Catalysed by 3-hydroxyacyl-[acyl-carrier-protein] dehydratase: fabZ.
16. trans-Dec-2-enoyl-[acp] <=> Decanoyl-[acp]. Decanoyl-[acp] + NAD+ <=> trans-Dec-2-enoyl-[acp] + NADH + H+ (R04961, EC 1.3.1.9). Catalysed by enoyl-[acyl-carrier protein] reductase II: fabK.
17. Decanoyl-[acp] + Malonyl-[acyl-carrier protein] <=> 3-Oxododecanoyl-[acp]. Decanoyl-[acp] + Malonyl-[acyl-carrier protein] <=> 3-Oxododecanoyl-[acp] + CO2 + Acyl-carrier protein (R04963, EC 2.3.1.179). Catalysed by 3-oxoacyl-[acyl-carrier-protein] synthase II: fabF.
18. 3-Oxododecanoyl-[acp] <=> (3R)-3-Hydroxydodecanoyl-[acyl-carrier protein]. (3R)-3-Hydroxydodecanoyl-[acyl-carrier protein] + NADP+ <=> 3-Oxododecanoyl-[acp] + NADPH + H+ (R04964, EC 1.1.1.100). Catalysed by 3-oxoacyl-[acyl-carrier protein] reductase: fabG_1, fabG_2.
19. (3R)-3-Hydroxydodecanoyl-[acyl-carrier protein] <=> trans-Dodec-2-enoyl-[acp]. (3R)-3-Hydroxydodecanoyl-[acyl-carrier protein] <=> trans-Dodec-2-enoyl-[acp] + H2O (R04965, EC 4.2.1.59). Catalysed by 3-hydroxyacyl-[acyl-carrier-protein] dehydratase: fabZ.
20. trans-Dodec-2-enoyl-[acp] <=> Dodecanoyl-[acyl-carrier protein]. Dodecanoyl-[acyl-carrier protein] + NAD+ <=> trans-Dodec-2-enoyl-[acp] + NADH + H+ (R04724, EC 1.3.1.9). Catalysed by enoyl-[acyl-carrier protein] reductase II: fabK.
21. Dodecanoyl-[acyl-carrier protein] + Malonyl-[acyl-carrier protein] <=> 3-Oxotetradecanoyl-[acp]. Dodecanoyl-[acyl-carrier protein] + Malonyl-[acyl-carrier protein] <=> 3-Oxotetradecanoyl-[acp] + CO2 + Acyl-carrier protein (R04726, EC 2.3.1.179). Catalysed by 3-oxoacyl-[acyl-carrier-protein] synthase II: fabF.
22. 3-Oxotetradecanoyl-[acp] <=> (3R)-3-Hydroxytetradecanoyl-[acyl-carrier protein]. (3R)-3-Hydroxytetradecanoyl-[acyl-carrier protein] + NADP+ <=> 3-Oxotetradecanoyl-[acp] + NADPH + H+ (R04566, EC 1.1.1.100). Catalysed by 3-oxoacyl-[acyl-carrier protein] reductase: fabG_1, fabG_2.
23. (3R)-3-Hydroxytetradecanoyl-[acyl-carrier protein] <=> trans-Tetradec-2-enoyl-[acp]. (3R)-3-Hydroxytetradecanoyl-[acyl-carrier protein] <=> trans-Tetradec-2-enoyl-[acp] + H2O (R04568, EC 4.2.1.59). Catalysed by 3-hydroxyacyl-[acyl-carrier-protein] dehydratase: fabZ.
24. trans-Tetradec-2-enoyl-[acp] <=> Tetradecanoyl-[acp]. Tetradecanoyl-[acp] + NAD+ <=> trans-Tetradec-2-enoyl-[acp] + NADH + H+ (R04966, EC 1.3.1.9). Catalysed by enoyl-[acyl-carrier protein] reductase II: fabK.
25. Tetradecanoyl-[acp] + Malonyl-[acyl-carrier protein] <=> 3-Oxohexadecanoyl-[acp]. Tetradecanoyl-[acp] + Malonyl-[acyl-carrier protein] <=> 3-Oxohexadecanoyl-[acp] + CO2 + Acyl-carrier protein (R04968, EC 2.3.1.179). Catalysed by 3-oxoacyl-[acyl-carrier-protein] synthase II: fabF.
26. 3-Oxohexadecanoyl-[acp] <=> (3R)-3-Hydroxypalmitoyl-[acyl-carrier protein]. (3R)-3-Hydroxypalmitoyl-[acyl-carrier protein] + NADP+ <=> 3-Oxohexadecanoyl-[acp] + NADPH + H+ (R04543, EC 1.1.1.100). Catalysed by 3-oxoacyl-[acyl-carrier protein] reductase: fabG_1, fabG_2.
27. (3R)-3-Hydroxypalmitoyl-[acyl-carrier protein] <=> trans-Hexadec-2-enoyl-[acp]. (3R)-3-Hydroxypalmitoyl-[acyl-carrier protein] <=> trans-Hexadec-2-enoyl-[acp] + H2O (R04544, EC 4.2.1.59). Catalysed by 3-hydroxyacyl-[acyl-carrier-protein] dehydratase: fabZ.
28. trans-Hexadec-2-enoyl-[acp] <=> Hexadecanoyl-[acp]. Hexadecanoyl-[acp] + NAD+ <=> trans-Hexadec-2-enoyl-[acp] + NADH + H+ (R04969, EC 1.3.1.9). Catalysed by enoyl-[acyl-carrier protein] reductase II: fabK.

Reaction sequence 2
1. alpha-D-Glucose <=> alpha-D-Glucose 6-phosphate. ATP + alpha-D-Glucose <=> ADP + alpha-D-Glucose 6-phosphate (R01786, EC 2.7.1.2). Catalysed by glucokinase: glkA (NCTC13786_00713).
2. alpha-D-Glucose 6-phosphate <=> D-Fructose 6-phosphate (R13199, EC 5.3.1.9). Catalysed by glucose-6-phosphate isomerase: pgi (NCTC13786_01345).
3. D-Fructose 6-phosphate <=> D-Fructose 1,6-bisphosphate. ATP + D-Fructose 6-phosphate <=> ADP + D-Fructose 1,6-bisphosphate (R00756, EC 2.7.1.11). Catalysed by 6-phosphofructokinase 1: pfkA (NCTC13786_00309).
4. D-Fructose 1,6-bisphosphate <=> Glycerone phosphate + D-Glyceraldehyde 3-phosphate (R01068, EC 4.1.2.13). Catalysed by fructose-bisphosphate aldolase, class II: fba_1 (NCTC13786_00837), fba_2 (NCTC13786_01005).
5. Glycerone phosphate <=> D-Glyceraldehyde 3-phosphate. D-Glyceraldehyde 3-phosphate <=> Glycerone phosphate (R01015, EC 5.3.1.1). Catalysed by triosephosphate isomerase (TIM): NCTC13786_01004, tpiA (NCTC13786_01916).
6. D-Glyceraldehyde 3-phosphate <=> 3-Phospho-D-glyceroyl phosphate. D-Glyceraldehyde 3-phosphate + Orthophosphate + NAD+ <=> 3-Phospho-D-glyceroyl phosphate + NADH + H+ (R01061, EC 1.2.1.12). Catalysed by glyceraldehyde 3-phosphate dehydrogenase (phosphorylating): gapA (NCTC13786_01423).
7. 3-Phospho-D-glyceroyl phosphate <=> 3-Phospho-D-glycerate. ATP + 3-Phospho-D-glycerate <=> ADP + 3-Phospho-D-glyceroyl phosphate (R01512, EC 2.7.2.3). Catalysed by phosphoglycerate kinase: pgk (NCTC13786_01425).
8. 3-Phospho-D-glycerate <=> 2-Phospho-D-glycerate. 2-Phospho-D-glycerate <=> 3-Phospho-D-glycerate (R01518, EC 5.4.2.11). Catalysed by 2,3-bisphosphoglycerate-dependent phosphoglycerate mutase: gpmA_1 (NCTC13786_00678), NCTC13786_00958.
9. 2-Phospho-D-glycerate <=> Phosphoenolpyruvate. 2-Phospho-D-glycerate <=> Phosphoenolpyruvate + H2O (R00658, EC 4.2.1.11). Catalysed by enolase 1/2/3: eno (NCTC13786_01972).
10. Phosphoenolpyruvate <=> Pyruvate. ATP + Pyruvate <=> ADP + Phosphoenolpyruvate (R00200, EC 2.7.1.40). Catalysed by pyruvate kinase: pyk (NCTC13786_00308).

Reaction sequence 3
1. ADP <=> dADP. dADP + Thioredoxin disulfide + H2O <=> Thioredoxin + ADP (R02017, EC 1.17.4.1). Catalysed by ribonucleoside-diphosphate reductase alpha chain: nrdE.2 (NCTC13786_00645); ribonucleoside-diphosphate reductase beta chain: nrdF1 (NCTC13786_00646).
2. dADP <=> dATP. ATP + dADP <=> ADP + dATP (R01137, EC 2.7.4.6). Catalysed by nucleoside-diphosphate kinase: ndk (NCTC13786_00383).
3. New starting compound: GDP <=> dGDP. dGDP + Thioredoxin disulfide + H2O <=> GDP + Thioredoxin (R02019, EC 1.17.4.1). Catalysed by ribonucleoside-diphosphate reductase alpha chain: nrdE.2; ribonucleoside-diphosphate reductase beta chain: nrdF1.
4. dGDP <=> dGTP. ATP + dGDP <=> ADP + dGTP (R01857, EC 2.7.4.6). Catalysed by nucleoside-diphosphate kinase: ndk.
5. New starting compound: CDP <=> dCDP. dCDP + Thioredoxin disulfide + H2O <=> Thioredoxin + CDP (R02024, EC 1.17.4.1). Catalysed by ribonucleoside-diphosphate reductase alpha chain: nrdE.2; ribonucleoside-diphosphate reductase beta chain: nrdF1.
6. dCDP <=> dCTP. ATP + dCDP <=> ADP + dCTP (R02326, EC 2.7.4.6). Catalysed by nucleoside-diphosphate kinase: ndk.
7. New starting compound: UDP <=> dUDP. dUDP + Thioredoxin disulfide + H2O <=> Thioredoxin + UDP (R02018, EC 1.17.4.1). Catalysed by ribonucleoside-diphosphate reductase alpha chain: nrdE.2; ribonucleoside-diphosphate reductase beta chain: nrdF1.
8. dUDP <=> dUTP. ATP + dUDP <=> ADP + dUTP (R02331, EC 2.7.4.6). Catalysed by nucleoside-diphosphate kinase: ndk.

Reaction sequence 4
1. Oxaloacetate <=> Phosphoenolpyruvate. ATP + Oxaloacetate <=> ADP + Phosphoenolpyruvate + CO2 (R00341, EC 4.1.1.49). Catalysed by phosphoenolpyruvate carboxykinase (ATP): pckA (NCTC13786_01466).
2. Phosphoenolpyruvate <=> 2-Phospho-D-glycerate. Reaction R00658 (eno), as in step 9 of reaction sequence 2.
3. 2-Phospho-D-glycerate <=> 3-Phospho-D-glycerate. Reaction R01518 (gpmA_1, NCTC13786_00958), as in step 8 of reaction sequence 2.
4. 3-Phospho-D-glycerate <=> 3-Phospho-D-glyceroyl phosphate. Reaction R01512 (pgk), as in step 7 of reaction sequence 2.
5. 3-Phospho-D-glyceroyl phosphate <=> D-Glyceraldehyde 3-phosphate. Reaction R01061 (gapA), as in step 6 of reaction sequence 2.
6. D-Glyceraldehyde 3-phosphate <=> Glycerone phosphate. Reaction R01015 (NCTC13786_01004, tpiA), as in step 5 of reaction sequence 2.
7. Glycerone phosphate + D-Glyceraldehyde 3-phosphate <=> D-Fructose 1,6-bisphosphate. Reaction R01068 (fba_1, fba_2), as in step 4 of reaction sequence 2.
8. D-Fructose 1,6-bisphosphate <=> D-Fructose 6-phosphate. D-Fructose 1,6-bisphosphate + H2O <=> D-Fructose 6-phosphate + Orthophosphate (R00762, EC 3.1.3.11). Catalysed by fructose-1,6-bisphosphatase III: fbp (NCTC13786_01931).

Reaction sequence 5
1. D-Fructose 6-phosphate <=> D-Glucosamine 6-phosphate. L-Glutamine + D-Fructose 6-phosphate <=> L-Glutamate + D-Glucosamine 6-phosphate (R00768, EC 2.6.1.16). Catalysed by glutamine---fructose-6-phosphate transaminase (isomerizing): glmS (NCTC13786_00306).
2. D-Glucosamine 6-phosphate <=> alpha-D-Glucosamine 1-phosphate. alpha-D-Glucosamine 1-phosphate <=> D-Glucosamine 6-phosphate (R02060, EC 5.4.2.10). Catalysed by phosphoglucosamine mutase: glmM (NCTC13786_00400).
3. alpha-D-Glucosamine 1-phosphate <=> N-Acetyl-alpha-D-glucosamine 1-phosphate. Acetyl-CoA + alpha-D-Glucosamine 1-phosphate <=> CoA + N-Acetyl-alpha-D-glucosamine 1-phosphate (R05332, EC 2.3.1.157). Catalysed by bifunctional UDP-N-acetylglucosamine pyrophosphorylase / glucosamine-1-phosphate N-acetyltransferase: gcaD (NCTC13786_01775).
4. N-Acetyl-alpha-D-glucosamine 1-phosphate <=> UDP-N-acetyl-alpha-D-glucosamine. UTP + N-Acetyl-alpha-D-glucosamine 1-phosphate <=> Diphosphate + UDP-N-acetyl-alpha-D-glucosamine (R00416, EC 2.7.7.23). Catalysed by bifunctional UDP-N-acetylglucosamine pyrophosphorylase / glucosamine-1-phosphate N-acetyltransferase: gcaD.
5. UDP-N-acetyl-alpha-D-glucosamine <=> UDP-N-acetyl-3-(1-carboxyvinyl)-D-glucosamine. Phosphoenolpyruvate + UDP-N-acetyl-alpha-D-glucosamine <=> UDP-N-acetyl-3-(1-carboxyvinyl)-D-glucosamine + Orthophosphate (R00660, EC 2.5.1.7). Catalysed by UDP-N-acetylglucosamine 1-carboxyvinyltransferase: murZ (NCTC13786_00631), murA1 (NCTC13786_01990).
6. UDP-N-acetyl-3-(1-carboxyvinyl)-D-glucosamine <=> UDP-N-acetylmuramate. UDP-N-acetylmuramate + NAD+ <=> UDP-N-acetyl-3-(1-carboxyvinyl)-D-glucosamine + NADH + H+ (R03191, EC 1.3.1.98). Catalysed by UDP-N-acetylmuramate dehydrogenase: murB (NCTC13786_00152). Alternatively: UDP-N-acetylmuramate + NADP+ <=> UDP-N-acetyl-3-(1-carboxyvinyl)-D-glucosamine + NADPH + H+ (R03192, EC 1.3.1.98). Catalysed by UDP-N-acetylmuramate dehydrogenase: murB.

Reaction sequence 6
1. L-Aspartate <=> 4-Phospho-L-aspartate. ATP + L-Aspartate <=> ADP + 4-Phospho-L-aspartate (R00480, EC 2.7.2.4). Catalysed by aspartate kinase: thrA (NCTC13786_00853).
2. 4-Phospho-L-aspartate <=> L-Aspartate 4-semialdehyde. L-Aspartate 4-semialdehyde + Orthophosphate + NADP+ <=> 4-Phospho-L-aspartate + NADPH + H+ (R02291, EC 1.2.1.11). Catalysed by aspartate-semialdehyde dehydrogenase: asd (NCTC13786_00245).
3. L-Aspartate 4-semialdehyde <=> L-Homoserine. L-Homoserine + NAD+ <=> L-Aspartate 4-semialdehyde + NADH + H+ (R01773, EC 1.1.1.3). Catalysed by homoserine dehydrogenase: hom (NCTC13786_00145). Alternatively: L-Homoserine + NADP+ <=> L-Aspartate 4-semialdehyde + NADPH + H+ (R01775, EC 1.1.1.3). Catalysed by homoserine dehydrogenase: hom.
4. L-Homoserine <=> O-Phospho-L-homoserine. ATP + L-Homoserine <=> ADP + O-Phospho-L-homoserine (R01771, EC 2.7.1.39). Catalysed by homoserine kinase: thrB (NCTC13786_00146).
5. O-Phospho-L-homoserine <=> L-Threonine. O-Phospho-L-homoserine + H2O <=> L-Threonine + Orthophosphate (R01466, EC 4.2.3.1). Catalysed by threonine synthase: thrC (NCTC13786_01138).

Reaction sequence 7
1. UDP <=> dUDP. Reaction R02018 (nrdE.2, nrdF1), as in step 7 of reaction sequence 3.
2. dUDP <=> dUTP. Reaction R02331 (ndk), as in step 8 of reaction sequence 3.
3. dUTP <=> dUMP. dUTP + H2O <=> dUMP + Diphosphate (R02100, EC 3.6.1.23). Catalysed by dUTP diphosphatase: dut (NCTC13786_01385).
4. dUMP <=> dTMP. dUMP + 5,10-Methylenetetrahydrofolate <=> Dihydrofolate + dTMP (R02101, EC 2.1.1.45). Catalysed by thymidylate synthase: thyA (NCTC13786_02081).
5. dTMP <=> dTDP. ATP + dTMP <=> ADP + dTDP (R02094, EC 2.7.4.9). Catalysed by dTMP kinase: tmk (NCTC13786_01744).
6. dTDP <=> dTTP. ATP + dTDP <=> ADP + dTTP (R02093, EC 2.7.4.6). Catalysed by nucleoside-diphosphate kinase: ndk.

Reaction sequence 8
1. IMP <=> Xanthosine 5'-phosphate. IMP + NAD+ + H2O <=> Xanthosine 5'-phosphate + NADH + H+ (R01130, EC 1.1.1.205). Catalysed by IMP dehydrogenase: guaB (NCTC13786_01218).
2. Xanthosine 5'-phosphate <=> GMP. ATP + Xanthosine 5'-phosphate + Ammonia <=> AMP + Diphosphate + GMP (R01230, EC 6.3.5.2). Catalysed by GMP synthase (glutamine-hydrolysing): guaA (NCTC13786_00208). Alternatively: ATP + Xanthosine 5'-phosphate + L-Glutamine + H2O <=> AMP + Diphosphate + GMP + L-Glutamate (R01231, EC 6.3.5.2). Catalysed by GMP synthase (glutamine-hydrolysing): guaA.
3. GMP <=> GDP. ATP + GMP <=> ADP + GDP (R00332, EC 2.7.4.8). Catalysed by guanylate kinase: gmk (NCTC13786_01635).
4. GDP <=> GTP. ATP + GDP <=> ADP + GTP (R00330, EC 2.7.4.6). Catalysed by nucleoside-diphosphate kinase: ndk.

Reaction sequence 9
1. UMP <=> UDP. ATP + UMP <=> ADP + UDP (R00158, EC 2.7.4.22). Catalysed by uridylate kinase: pyrH (NCTC13786_01789).
2. UDP <=> UTP. ATP + UDP <=> ADP + UTP (R00156, EC 2.7.4.6). Catalysed by nucleoside-diphosphate kinase: ndk.
3. UTP <=> CTP. ATP + UTP + Ammonia <=> ADP + Orthophosphate + CTP (R00571, EC 6.3.4.2). Catalysed by CTP synthase: pyrG (NCTC13786_00844). Alternatively: ATP + UTP + L-Glutamine + H2O <=> ADP + Orthophosphate + CTP + L-Glutamate (R00573, EC 6.3.4.2). Catalysed by CTP synthase: pyrG.
4. CTP <=> CDP. ATP + CDP <=> ADP + CTP (R00570, EC 2.7.4.6). Catalysed by nucleoside-diphosphate kinase: ndk.

Reaction sequence 10 (genes listed for only part of it)
1. L-Histidine <=> Urocanate. L-Histidine <=> Urocanate + Ammonia (R01168, EC 4.3.1.3). Catalysed by histidine ammonia-lyase: hutH (NCTC13786_01899).
2. Urocanate <=> 4-Imidazolone-5-propanoate. 4-Imidazolone-5-propanoate <=> Urocanate + H2O (R02914, EC 4.2.1.49). Catalysed by urocanate hydratase: hutU (NCTC13786_01893).
3. 4-Imidazolone-5-propanoate <=> N-Formimino-L-glutamate. 4-Imidazolone-5-propanoate + H2O <=> N-Formimino-L-glutamate (R02288, EC 3.5.2.7). Catalysed by imidazolonepropionase: hutI (NCTC13786_01892).
4. N-Formimino-L-glutamate <=> N-Formyl-L-glutamate. Reaction R02286. No gene is listed for this step.
5. N-Formyl-L-glutamate <=> L-Glutamate. Reaction R00525. No gene is listed for this step.
  Alternative to steps 4-5: N-Formimino-L-glutamate <=> L-Glutamate. N-Formimino-L-glutamate + H2O <=> L-Glutamate + Formamide (R02285, EC 3.5.3.8). Catalysed by formiminoglutamase: hutG (NCTC13786_01900). Alternatively: 5-Formiminotetrahydrofolate + L-Glutamate <=> Tetrahydrofolate + N-Formimino-L-glutamate (R02287, EC 2.1.2.5). Catalysed by glutamate formiminotransferase / 5-formyltetrahydrofolate cyclo-ligase: NCTC13786_01894.

Reaction sequence 11
1. D-Fructose 6-phosphate + D-Glyceraldehyde 3-phosphate <=> D-Erythrose 4-phosphate + D-Xylulose 5-phosphate (R01067, EC 2.2.1.1). Catalysed by transketolase: tkt (NCTC13786_01606).
2. D-Erythrose 4-phosphate + D-Fructose 6-phosphate <=> Sedoheptulose 7-phosphate + D-Glyceraldehyde 3-phosphate. Sedoheptulose 7-phosphate + D-Glyceraldehyde 3-phosphate <=> D-Erythrose 4-phosphate + D-Fructose 6-phosphate (R08575, EC 2.2.1.2). Catalysed by transaldolase: tal_1 (NCTC13786_00882), mipB (NCTC13786_01019), tal_2 (NCTC13786_01605).
3. Sedoheptulose 7-phosphate + D-Glyceraldehyde 3-phosphate <=> D-Ribose 5-phosphate + D-Xylulose 5-phosphate (R01641, EC 2.2.1.1). Catalysed by transketolase: tkt.
4. D-Xylulose 5-phosphate <=> D-Ribulose 5-phosphate. D-Ribulose 5-phosphate <=> D-Xylulose 5-phosphate (R01529, EC 5.1.3.1). Catalysed by ribulose-phosphate 3-epimerase: rpe (NCTC13786_01414).
5. D-Ribulose 5-phosphate <=> D-Ribose 5-phosphate. D-Ribose 5-phosphate <=> D-Ribulose 5-phosphate (R01056, EC 5.3.1.6). Catalysed by ribose 5-phosphate isomerase A: rpiA (NCTC13786_00358).

Reaction sequence 12
1. Ascorbate <=> L-Ascorbate 6-phosphate. Protein N(pi)-phospho-L-histidine + Ascorbate <=> Protein histidine + L-Ascorbate 6-phosphate (R07671, EC 2.7.1.194). Catalysed by ascorbate PTS system EIIA or EIIAB component: ulaC_1 (NCTC13786_00885), ulaC_2 (NCTC13786_01318); ascorbate PTS system EIIB component: ulaB_1 (NCTC13786_00884), ulaB_2 (NCTC13786_01317); ascorbate PTS system EIIC component: ulaA_1 (NCTC13786_00883), ulaA_2 (NCTC13786_01316).
2. L-Ascorbate 6-phosphate <=> 3-Dehydro-L-gulonate 6-phosphate. L-Ascorbate 6-phosphate + H2O <=> 3-Dehydro-L-gulonate 6-phosphate (R07677, EC 3.1.1.-). Catalysed by L-ascorbate 6-phosphate lactonase: ulaG (NCTC13786_01330).
3. 3-Dehydro-L-gulonate 6-phosphate <=> L-Xylulose 5-phosphate. 3-Dehydro-L-gulonate 6-phosphate + H+ <=> L-Xylulose 5-phosphate + CO2 (R07125, EC 4.1.1.85). Catalysed by 3-dehydro-L-gulonate-6-phosphate decarboxylase: ulaD_1 (NCTC13786_01319).
4. L-Xylulose 5-phosphate <=> L-Ribulose 5-phosphate. L-Ribulose 5-phosphate <=> L-Xylulose 5-phosphate (R03244, EC 5.1.3.22). Catalysed by L-ribulose-5-phosphate 3-epimerase: ulaD_2 (NCTC13786_01320).
5. L-Ribulose 5-phosphate <=> D-Xylulose 5-phosphate (R05850, EC 5.1.3.4). Catalysed by L-ribulose-5-phosphate 4-epimerase: araD (NCTC13786_01321).

Reaction sequence 13
1. IMP <=> N6-(1,2-Dicarboxyethyl)-AMP. GTP + IMP + L-Aspartate <=> GDP + Orthophosphate + N6-(1,2-Dicarboxyethyl)-AMP (R01135, EC 6.3.4.4). Catalysed by adenylosuccinate synthase: purA (NCTC13786_01040).
2. N6-(1,2-Dicarboxyethyl)-AMP <=> AMP. N6-(1,2-Dicarboxyethyl)-AMP <=> Fumarate + AMP (R01083, EC 4.3.2.2). Catalysed by adenylosuccinate lyase: purB (NCTC13786_01146).
3. AMP <=> ADP. ATP + AMP <=> 2 ADP (R00127, EC 2.7.4.3). Catalysed by adenylate kinase: adk (NCTC13786_01114).
4. ADP <=> ATP. ATP + NDP <=> ADP + Nucleoside triphosphate (R00331, EC 2.7.4.6). Catalysed by nucleoside-diphosphate kinase: ndk.

Reaction sequence 14
1. Tetrahydrofolate <=> 5,10-Methylenetetrahydrofolate. 5,10-Methylenetetrahydrofolate + Glycine + H2O <=> Tetrahydrofolate + L-Serine (R00945, EC 2.1.2.1). Catalysed by glycine hydroxymethyltransferase: glyA (NCTC13786_00193).
2. 5,10-Methylenetetrahydrofolate <=> 5,10-Methenyltetrahydrofolate. 5,10-Methylenetetrahydrofolate + NADP+ <=> 5,10-Methenyltetrahydrofolate + NADPH (R01220, EC 1.5.1.5). Catalysed by methylenetetrahydrofolate dehydrogenase (NADP+) / methenyltetrahydrofolate cyclohydrolase: folD (NCTC13786_00694).
3. 5,10-Methenyltetrahydrofolate <=> 10-Formyltetrahydrofolate. 5,10-Methenyltetrahydrofolate + H2O <=> 10-Formyltetrahydrofolate + H+ (R01655, EC 3.5.4.9). Catalysed by methylenetetrahydrofolate dehydrogenase (NADP+) / methenyltetrahydrofolate cyclohydrolase: folD; methenyltetrahydrofolate cyclohydrolase: fchA (NCTC13786_01895).
4. 10-Formyltetrahydrofolate <=> Tetrahydrofolate. Tetrahydrofolate + Formate + ATP <=> ADP + Orthophosphate + 10-Formyltetrahydrofolate (R00943, EC 6.3.4.3). Catalysed by formate--tetrahydrofolate ligase: fhs1 (NCTC13786_00248), fhs (NCTC13786_01896).

Reaction sequence 15
1. Pantothenate <=> D-4'-Phosphopantothenate. ATP + Pantothenate <=> ADP + D-4'-Phosphopantothenate (R03018, EC 2.7.1.33). Catalysed by type I pantothenate kinase: coaA (NCTC13786_00263).
2. D-4'-Phosphopantothenate <=> (R)-4'-Phosphopantothenoyl-L-cysteine. CTP + D-4'-Phosphopantothenate + L-Cysteine <=> CMP + Diphosphate + (R)-4'-Phosphopantothenoyl-L-cysteine (R04231, EC 6.3.2.5). Catalysed by phosphopantothenate---cysteine ligase (CTP): coaB (NCTC13786_00250).
3. (R)-4'-Phosphopantothenoyl-L-cysteine <=> Pantetheine 4'-phosphate. (R)-4'-Phosphopantothenoyl-L-cysteine <=> Pantetheine 4'-phosphate + CO2 (R03269, EC 4.1.1.36). Catalysed by phosphopantothenoylcysteine decarboxylase: coaC (NCTC13786_00251).
4. Pantetheine 4'-phosphate <=> Dephospho-CoA. ATP + Pantetheine 4'-phosphate <=> Diphosphate + Dephospho-CoA (R03035, EC 2.7.7.3). Catalysed by pantetheine-phosphate adenylyltransferase: coaD (NCTC13786_00729).
5. Dephospho-CoA <=> CoA. ATP + Dephospho-CoA <=> ADP + CoA (R00130, EC 2.7.1.24). Catalysed by dephospho-CoA kinase: coaE (NCTC13786_01816).

Reaction sequence 16
1. D-Galactose <=> alpha-D-Galactose (R10619, EC 5.1.3.3). Catalysed by aldose 1-epimerase: galM (NCTC13786_01715).
2. alpha-D-Galactose <=> alpha-D-Galactose 1-phosphate. ATP + alpha-D-Galactose <=> ADP + alpha-D-Galactose 1-phosphate (R01092, EC 2.7.1.6). Catalysed by galactokinase: galK (NCTC13786_00908).
3. alpha-D-Galactose 1-phosphate + UDP-glucose <=> UDP-alpha-D-galactose + D-Glucose 1-phosphate. UDP-glucose + alpha-D-Galactose 1-phosphate <=> D-Glucose 1-phosphate + UDP-alpha-D-galactose (R00955, EC 2.7.7.12). Catalysed by UDPglucose--hexose-1-phosphate uridylyltransferase: NCTC13786_00907.
4. UDP-alpha-D-galactose <=> UDP-glucose. UDP-glucose <=> UDP-alpha-D-galactose (R00291, EC 5.1.3.2). Catalysed by UDP-glucose 4-epimerase: galE_1 (NCTC13786_00906), galE_2 (NCTC13786_00938).

Reaction sequence 17 (genes listed for only part of it)
1. Acetyl-CoA <=> Malonyl-CoA. ATP + Acetyl-CoA + HCO3- <=> ADP + Orthophosphate + Malonyl-CoA (R00742, EC 6.4.1.2). Catalysed by acetyl-CoA carboxylase, biotin carboxylase subunit: accC (NCTC13786_01547); acetyl-CoA carboxylase carboxyl transferase subunit alpha: accA (NCTC13786_01549); acetyl-CoA carboxylase carboxyl transferase subunit beta: accD (NCTC13786_01548); acetyl-CoA carboxylase biotin carboxyl carrier protein: fabE (NCTC13786_01545).
2. Malonyl-CoA <=> Malonyl-[acyl-carrier protein]. Malonyl-CoA + Acyl-carrier protein <=> CoA + Malonyl-[acyl-carrier protein] (R01626, EC 2.3.1.39). Catalysed by [acyl-carrier-protein] S-malonyltransferase: fabD (NCTC13786_01542).
3. From the substrate of step 1: Acetyl-CoA <=> Acetyl-[acyl-carrier protein]. Reaction R01624. No gene is listed for this step.
4. Acetyl-[acyl-carrier protein] + Malonyl-[acyl-carrier protein] <=> Acetoacetyl-[acp]. Reaction R04355 (fabF), as in step 1 of reaction sequence 1.
  Alternative to steps 3-4: Acetyl-CoA + Malonyl-[acyl-carrier protein] <=> Acetoacetyl-[acp]. Acetyl-CoA + Malonyl-[acyl-carrier protein] <=> Acetoacetyl-[acp] + CoA + CO2 (R10707, EC 2.3.1.180). Catalysed by 3-oxoacyl-[acyl-carrier-protein] synthase III: fabH (NCTC13786_01539).

Reaction sequence 18
1. D-Glucose 1-phosphate <=> dTDP-glucose. dTTP + D-Glucose 1-phosphate <=> Diphosphate + dTDP-glucose (R02328, EC 2.7.7.24). Catalysed by glucose-1-phosphate thymidylyltransferase: rmlA (NCTC13786_00448).
2. dTDP-glucose <=> dTDP-4-oxo-6-deoxy-D-glucose. dTDP-glucose <=> dTDP-4-oxo-6-deoxy-D-glucose + H2O (R06513, EC 4.2.1.46). Catalysed by dTDP-glucose 4,6-dehydratase: rmlB (NCTC13786_00446).
3. dTDP-4-oxo-6-deoxy-D-glucose <=> dTDP-4-dehydro-beta-L-rhamnose (R06514, EC 5.1.3.13). Catalysed by dTDP-4-dehydrorhamnose 3,5-epimerase: rfbC (NCTC13786_00447).
4. dTDP-4-dehydro-beta-L-rhamnose <=> dTDP-L-rhamnose. dTDP-L-rhamnose + NADP+ <=> dTDP-4-dehydro-beta-L-rhamnose + NADPH + H+ (R02777, EC 1.1.1.133). Catalysed by dTDP-4-dehydrorhamnose reductase: rmlD (NCTC13786_02005).

Reaction sequence 19 (genes listed for only part of it)
1. D-Glucose 1-phosphate <=> UDP-glucose. UTP + D-Glucose 1-phosphate <=> Diphosphate + UDP-glucose (R00289, EC 2.7.7.9). Catalysed by UTP--glucose-1-phosphate uridylyltransferase: hasC (NCTC13786_01354).
2. UDP-glucose <=> Amylose. Reaction R00292. No gene is listed for this step.
3. From the substrate of step 1: D-Glucose 1-phosphate <=> ADP-glucose. ATP + D-Glucose 1-phosphate <=> Diphosphate + ADP-glucose (R00948, EC 2.7.7.27). Catalysed by glucose-1-phosphate adenylyltransferase: glgC_1 (NCTC13786_01978), glgC_2 (NCTC13786_01979).
4. ADP-glucose <=> Amylose. ADP-glucose + Amylose <=> ADP + Amylose (R02421, EC 2.4.1.21). Catalysed by starch synthase: glgA (NCTC13786_01980).
5. Amylose <=> Starch (R02110, EC 2.4.1.18). Catalysed by 1,4-alpha-glucan branching enzyme: glgB (NCTC13786_01977).

Reaction sequence 20
1. 3-Phospho-D-glycerate <=> 3-Phosphonooxypyruvate. 3-Phospho-D-glycerate + NAD+ <=> 3-Phosphonooxypyruvate + NADH + H+ (R01513, EC 1.1.1.95). Catalysed by D-3-phosphoglycerate dehydrogenase / 2-oxoglutarate reductase: serA (NCTC13786_01753).
2. 3-Phosphonooxypyruvate <=> O-Phospho-L-serine. O-Phospho-L-serine + 2-Oxoglutarate <=> 3-Phosphonooxypyruvate + L-Glutamate (R04173, EC 2.6.1.52). Catalysed by phosphoserine aminotransferase: serC (NCTC13786_01751).
3. O-Phospho-L-serine <=> L-Serine. O-Phospho-L-serine + H2O <=> L-Serine + Orthophosphate (R00582, EC 3.1.3.3). Catalysed by phosphoserine phosphatase: serB (NCTC13786_01970).

Reaction sequence 21
1. Dimethylallyl diphosphate + Isopentenyl diphosphate <=> Geranyl diphosphate. Dimethylallyl diphosphate + Isopentenyl diphosphate <=> Diphosphate + Geranyl diphosphate (R01658, EC 2.5.1.1). Catalysed by geranylgeranyl diphosphate synthase, type II: fps (NCTC13786_00690).

This pathway is Metabolic pathways - Streptococcus pseudoporcinus.
KEGG pathway spsu01100
Class: Pathway map
